Terpenoid backbone biosynthesis in Enterococcus faecium E2966
Subsystem of AGORA2 Enterococcus faecium E2966, a genome-scale metabolic model of Enterococcus faecium E2966, version 2.01. It holds 12 reactions and 4 genes.

1. 1-deoxy-D-xylulose 5-phosphate synthase, EC 4.1.3.37
   Glyceraldehyde 3-phosphate + H+ + Pyruvate → CO2 + 1-deoxy-D-xylulose 5-phosphate  (cytosol)
   Genes: 1138923.3.1242.peg

2. 1-deoxy-D-xylulose reductoisomerase, EC 1.1.1.267
   1-deoxy-D-xylulose 5-phosphate + H+ + NADPH → 2-C-methyl-D-erythritol 4-phosphate + NADP+  (cytosol)

3. 2-C-methyl-D-erythritol 4-phosphate cytidylyltransferase, EC 2.7.7.60
   2-C-methyl-D-erythritol 4-phosphate + CTP + H+ → 4-(cytidine 5-diphospho)-2-C-methyl-D-erythritol + Diphosphate  (cytosol)

4. 4-(cytidine 5-diphospho)-2-C-methyl-D-erythritol kinase, EC 2.7.1.148
   4-(cytidine 5-diphospho)-2-C-methyl-D-erythritol + ATP → 2-phospho-4-(cytidine 5-diphospho)-2-C-methyl-D-erythritol + ADP + H+  (cytosol)
   Genes: OKM_RS07330

5. 2-C-methyl-D-erythritol 2,4-cyclodiphosphate synthase, EC 4.6.1.12
   2-phospho-4-(cytidine 5-diphospho)-2-C-methyl-D-erythritol → 2-C-methyl-D-erythritol 2,4-cyclodiphosphate + CMP  (cytosol)

6. 2C-methyl-D-erythritol 2,4 cyclodiphosphate dehydratase, EC 1.17.7.1
   2-C-methyl-D-erythritol 2,4-cyclodiphosphate + NADH → 1-hydroxy-2-methyl-2-(E)-butenyl 4-diphosphate + H2O + NAD+  (cytosol)

7. 1-hydroxy-2-methyl-2-(E)-butenyl 4-diphosphate reductase (dmpp), EC 1.17.1.2
   1-hydroxy-2-methyl-2-(E)-butenyl 4-diphosphate + H+ + NADH → Dimethylallyl diphosphate + H2O + NAD+  (cytosol)

8. geranylgeranyltranstransferase, EC 2.5.1.81
   2-trans,6-trans,10-trans-geranylgeranyl diphosphate(3-) + Isopentenyl diphosphate → all-trans-Pentaprenyl diphosphate + Diphosphate  (cytosol)
   Genes: OKM_RS10210 or OKM_RS10205

9. trans-pentaprenyltranstransferase, EC 2.5.1.90
   Isopentenyl diphosphate + all-trans-Pentaprenyl diphosphate → all-trans-Hexaprenyl diphosphate + Diphosphate  (cytosol)
   Genes: OKM_RS10210 or OKM_RS10205

10. trans-hexaprenyltranstransferase, EC 2.5.1.30
   all-trans-Hexaprenyl diphosphate + Isopentenyl diphosphate → all-trans-Heptaprenyl diphosphate + Diphosphate  (cytosol)
   Genes: OKM_RS10205 and OKM_RS10210

11. all-trans-Heptaprenyltransferase, EC 2.5.1.90
   all-trans-Heptaprenyl diphosphate + Isopentenyl diphosphate → all-trans-Octaprenyl diphosphate + Diphosphate  (cytosol)

12. prenyl transferase, EC 2.5.1.30
   Farnesyl diphosphate + 4 Isopentenyl diphosphate → all-trans-Heptaprenyl diphosphate + 4 Diphosphate  (cytosol)

Genes: OKM_RS07330, 1138923.3.1242.peg, OKM_RS10210, OKM_RS10205